D-Amino acid metabolism - Francisella philomiragia subsp. philomiragia ATCC 25015 O#319L
KEGG pathway fpt00470
Organism: Francisella philomiragia subsp. philomiragia ATCC 25015 O#319L (Prokaryotes > Bacteria > other Gammaproteobacteria > Francisella)
Genes are placed on KEGG's reference pathway by orthology. The organism may not use every step.
Class: Metabolism > Metabolism of other amino acids

Reactions
  L-Alanine <=> D-Alanine (R00401, EC 5.1.1.1). Catalysed by alanine racemase: alr (BZ13_1420), alr (BZ13_1519), alr (BZ13_1943).
  D-Alanine => D-Alanyl-D-alanine. ATP + 2 D-Alanine <=> ADP + Orthophosphate + D-Alanyl-D-alanine (R01150, EC 6.3.2.4). Catalysed by D-alanine-D-alanine ligase: BZ13_1362.
  D-Glutamine => D-Glutamate. D-Glutamine + H2O <=> D-Glutamate + Ammonia (R01579, EC 3.5.1.2). Catalysed by glutaminase: glsA (BZ13_1373).
  D-Glutamate => UDP-N-acetylmuramoyl-L-alanyl-D-glutamate. ATP + UDP-N-acetylmuramoyl-L-alanine + D-Glutamate <=> ADP + Orthophosphate + UDP-N-acetylmuramoyl-L-alanyl-D-glutamate (R02783, EC 6.3.2.9). Catalysed by UDP-N-acetylmuramoylalanine--D-glutamate ligase: murD (BZ13_1775).
  N-Acetyl-D-glutamate <=> N-Acetyl-L-glutamate (R13097, EC 5.1.1.25). Catalysed by L-Ala-D/L-Glu epimerase / N-acetyl-D-glutamate racemase: BZ13_344.
  L-Glutamate <=> D-Glutamate (R00260, EC 5.1.1.3). Catalysed by glutamate racemase: murI (BZ13_20).
  meso-2,6-Diaminoheptanedioate => L-Lysine. meso-2,6-Diaminoheptanedioate <=> L-Lysine + CO2 (R00451, EC 4.1.1.20). Catalysed by diaminopimelate decarboxylase: BZ13_1156, lysA (BZ13_914).
